One subsystem of SRR9220700.asm1 (Gibbons-Lab/2021_microbiome_course_data), a genome-scale metabolic model of an organism or community that the file does not name: 178 reactions and 137 genes (part 2 of 2).
The model file names no subsystems; reactions are grouped by the subsystem or pathway that their identifiers have in BiGG, VMH, KEGG or MetaCyc, so a group may be only a fragment of its pathway.

94. Methanol reversible transport via diffusion (periplasm)
   Methanol [periplasm] ⇌ Methanol [cytosol]
   Genes: none (spontaneous)
   Rhea 34871, 34872; MetaNetX MNXR101464

95. Mannitol transport via PEP:Pyr PTS (periplasm)
   D-Mannitol [periplasm] + Phosphoenolpyruvate [cytosol] → D-Mannitol 1-phosphate [cytosol] + Pyruvate [cytosol]
   Genes: (k141_11_127 and k141_6_9) or (k141_11_126 and k141_11_127 and k141_6_9) or (k141_11_126 and k141_11_127 and k141_37_57 and k141_37_58 and k141_37_59)
   MetaNetX MNXR101677

96. Manganese (Mn+2) transport in via proton symport (periplasm)
   H+ [periplasm] + Manganese [periplasm] → H+ [cytosol] + Manganese [cytosol]
   Genes: k141_23_30 or (k141_43_116 and k141_87_112 and k141_87_113)
   Rhea 29007, 29008; MetaNetX MNXR101681

97. Phosphatidate transport via ABC system (n-C12:0, periplasm)
   ATP [cytosol] + H2O [cytosol] + 1,2-didodecanoyl-sn-glycerol 3-phosphate [cytosol] → ADP [cytosol] + H+ [cytosol] + 1,2-didodecanoyl-sn-glycerol 3-phosphate [periplasm] + Phosphate [cytosol]
   Genes: k141_23_27 or k141_65_71 or k141_85_140 or k141_87_27
   MetaNetX MNXR102304

98. Phosphatidate transport via ABC system (n-C14:0, periplasm)
   ATP [cytosol] + H2O [cytosol] + 1,2-ditetradecanoyl-sn-glycerol 3-phosphate [cytosol] → ADP [cytosol] + H+ [cytosol] + 1,2-ditetradecanoyl-sn-glycerol 3-phosphate [periplasm] + Phosphate [cytosol]
   Genes: k141_23_27 or k141_65_71 or k141_85_140
   MetaNetX MNXR102305

99. Phosphatidate transport via ABC system (n-C14:1, periplasm)
   ATP [cytosol] + H2O [cytosol] + 1,2-ditetradec-7-enoyl-sn-glycerol 3-phosphate [cytosol] → ADP [cytosol] + H+ [cytosol] + 1,2-ditetradec-7-enoyl-sn-glycerol 3-phosphate [periplasm] + Phosphate [cytosol]
   Genes: k141_23_27 or k141_65_71 or k141_85_140
   MetaNetX MNXR102306

100. Phosphatidate transport via ABC system (n-C16:0, periplasm)
   ATP [cytosol] + H2O [cytosol] + 1,2-dihexadecanoyl-sn-glycerol 3-phosphate [cytosol] → ADP [cytosol] + H+ [cytosol] + 1,2-dihexadecanoyl-sn-glycerol 3-phosphate [periplasm] + Phosphate [cytosol]
   Genes: k141_23_27 or k141_65_71 or k141_85_140 or k141_87_27
   MetaNetX MNXR102307

101. Phosphatidate transport via ABC system (n-C16:1, periplasm)
   ATP [cytosol] + H2O [cytosol] + 1,2-dihexadec-9-enoyl-sn-glycerol 3-phosphate [cytosol] → ADP [cytosol] + H+ [cytosol] + 1,2-dihexadec-9-enoyl-sn-glycerol 3-phosphate [periplasm] + Phosphate [cytosol]
   Genes: k141_23_27 or k141_65_71 or k141_85_140 or k141_87_27
   MetaNetX MNXR102308

102. Phosphatidate transport via ABC system (n-C18:0, periplasm)
   ATP [cytosol] + H2O [cytosol] + 1,2-dioctadecanoyl-sn-glycerol 3-phosphate [cytosol] → ADP [cytosol] + H+ [cytosol] + 1,2-dioctadecanoyl-sn-glycerol 3-phosphate [periplasm] + Phosphate [cytosol]
   Genes: k141_23_27 or k141_65_71 or k141_85_140 or k141_87_27
   MetaNetX MNXR102309

103. Phosphatidate transport via ABC system (n-C18:1, periplasm)
   ATP [cytosol] + H2O [cytosol] + 1,2-dioctadec-11-enoyl-sn-glycerol 3-phosphate [cytosol] → ADP [cytosol] + H+ [cytosol] + 1,2-dioctadec-11-enoyl-sn-glycerol 3-phosphate [periplasm] + Phosphate [cytosol]
   Genes: k141_23_27 or k141_65_71 or k141_85_140 or k141_87_27
   MetaNetX MNXR102310

104. Phosphatidylethanolamine transport via ABC system (n-C12:0, periplasm)
   ATP [cytosol] + H2O [cytosol] + Phosphatidylethanolamine (didodecanoyl, n-C12:0) [cytosol] → ADP [cytosol] + H+ [cytosol] + Phosphatidylethanolamine (didodecanoyl, n-C12:0) [periplasm] + Phosphate [cytosol]
   Genes: k141_23_27 or k141_65_71 or k141_85_140 or k141_87_27
   MetaNetX MNXR102441

105. Phosphatidylethanolamine transport via ABC system (n-C14:0, periplasm)
   ATP [cytosol] + H2O [cytosol] + Phosphatidylethanolamine (ditetradecanoyl, n-C14:0) [cytosol] → ADP [cytosol] + H+ [cytosol] + Phosphatidylethanolamine (ditetradecanoyl, n-C14:0) [periplasm] + Phosphate [cytosol]
   Genes: k141_23_27 or k141_65_71 or k141_85_140 or k141_87_27
   MetaNetX MNXR102442

106. Phosphatidylethanolamine transport via ABC system (n-C16:1, periplasm)
   ATP [cytosol] + H2O [cytosol] + Phosphatidylethanolamine (dihexadec-9enoyl, n-C16:1) [cytosol] → ADP [cytosol] + H+ [cytosol] + Phosphatidylethanolamine (dihexadec-9enoyl, n-C16:1) [periplasm] + Phosphate [cytosol]
   Genes: k141_23_27 or k141_65_71 or k141_85_140 or k141_87_27
   MetaNetX MNXR102445

107. Phosphatidylethanolamine transport via ABC system (n-C18:0, periplasm)
   ATP [cytosol] + H2O [cytosol] + Phosphatidylethanolamine (dioctadecanoyl, n-C18:0) [cytosol] → ADP [cytosol] + H+ [cytosol] + Phosphatidylethanolamine (dioctadecanoyl, n-C18:0) [periplasm] + Phosphate [cytosol]
   Genes: k141_23_27 or k141_65_71 or k141_85_140 or k141_87_27
   MetaNetX MNXR102450

108. Phosphatidylethanolamine transport via ABC system (n-C18:1, periplasm)
   ATP [cytosol] + H2O [cytosol] + Phosphatidylethanolamine (dioctadec-11-enoyl, n-C18:1) [cytosol] → ADP [cytosol] + H+ [cytosol] + Phosphatidylethanolamine (dioctadec-11-enoyl, n-C18:1) [periplasm] + Phosphate [cytosol]
   Genes: k141_23_27 or k141_65_71 or k141_85_140 or k141_87_27
   MetaNetX MNXR102459

109. Phosphatidylglycerol transport via ABC system (n-C12:0, periplasm)
   ATP [cytosol] + H2O [cytosol] + Phosphatidylglycerol (didodecanoyl, n-C12:0) [cytosol] → ADP [cytosol] + H+ [cytosol] + Phosphatidylglycerol (didodecanoyl, n-C12:0) [periplasm] + Phosphate [cytosol]
   Genes: k141_23_27 or k141_65_71 or k141_85_140 or k141_87_27
   MetaNetX MNXR102516

110. Phosphatidylglycerol transport via ABC system (n-C14:0, periplasm)
   ATP [cytosol] + H2O [cytosol] + Phosphatidylglycerol (ditetradecanoyl, n-C14:0) [cytosol] → ADP [cytosol] + H+ [cytosol] + Phosphatidylglycerol (ditetradecanoyl, n-C14:0) [periplasm] + Phosphate [cytosol]
   Genes: k141_23_27 or k141_65_71 or k141_85_140 or k141_87_27
   MetaNetX MNXR102517

111. Phosphatidylglycerol transport via ABC system (n-C14:1, periplasm)
   ATP [cytosol] + H2O [cytosol] + Phosphatidylglycerol (ditetradec-7-enoyl, n-C14:1) [cytosol] → ADP [cytosol] + H+ [cytosol] + Phosphatidylglycerol (ditetradec-7-enoyl, n-C14:1) [periplasm] + Phosphate [cytosol]
   Genes: k141_23_27 or k141_65_71 or k141_85_140 or k141_87_27
   MetaNetX MNXR102518

112. Phosphatidylglycerol transport via ABC system (n-C16:0, periplasm)
   ATP [cytosol] + H2O [cytosol] + Phosphatidylglycerol (dihexadecanoyl, n-C16:0) [cytosol] → ADP [cytosol] + H+ [cytosol] + Phosphatidylglycerol (dihexadecanoyl, n-C16:0) [periplasm] + Phosphate [cytosol]
   Genes: k141_23_27 or k141_65_71 or k141_85_140 or k141_87_27
   MetaNetX MNXR102519

113. Phosphatidylglycerol transport via ABC system (n-C16:1, periplasm)
   ATP [cytosol] + H2O [cytosol] + Phosphatidylglycerol (dihexadec-9-enoyl, n-C16:1) [cytosol] → ADP [cytosol] + H+ [cytosol] + Phosphatidylglycerol (dihexadec-9-enoyl, n-C16:1) [periplasm] + Phosphate [cytosol]
   Genes: k141_23_27 or k141_65_71 or k141_85_140 or k141_87_27
   MetaNetX MNXR102520

114. Phosphatidylglycerol transport via ABC system (n-C18:0, periplasm)
   ATP [cytosol] + H2O [cytosol] + Phosphatidylglycerol (dioctadecanoyl, n-C18:0) [cytosol] → ADP [cytosol] + H+ [cytosol] + Phosphatidylglycerol (dioctadecanoyl, n-C18:0) [periplasm] + Phosphate [cytosol]
   Genes: k141_23_27 or k141_65_71 or k141_85_140 or k141_87_27
   MetaNetX MNXR102521

115. Phosphatidylglycerol transport via ABC system (n-C18:1, periplasm)
   ATP [cytosol] + H2O [cytosol] + Phosphatidylglycerol (dioctadec-11-enoyl, n-C18:1) [cytosol] → ADP [cytosol] + H+ [cytosol] + Phosphatidylglycerol (dioctadec-11-enoyl, n-C18:1) [periplasm] + Phosphate [cytosol]
   Genes: k141_23_27 or k141_65_71 or k141_85_140 or k141_87_27
   MetaNetX MNXR102524

116. Phosphatidylglycerophosphate transport via ABC system (n-C12:0, periplasm)
   ATP [cytosol] + H2O [cytosol] + Phosphatidylglycerophosphate (didodecanoyl, n-C12:0) [cytosol] → ADP [cytosol] + H+ [cytosol] + Phosphatidylglycerophosphate (didodecanoyl, n-C12:0) [periplasm] + Phosphate [cytosol]
   Genes: k141_23_27 or k141_65_71 or k141_85_140 or k141_87_27
   MetaNetX MNXR102550

117. Phosphatidylglycerophosphate transport via ABC system (n-C14:0, periplasm)
   ATP [cytosol] + H2O [cytosol] + Phosphatidylglycerophosphate (ditetradecanoyl, n-C14:0) [cytosol] → ADP [cytosol] + H+ [cytosol] + Phosphatidylglycerophosphate (ditetradecanoyl, n-C14:0) [periplasm] + Phosphate [cytosol]
   Genes: k141_23_27 or k141_65_71 or k141_85_140 or k141_87_27
   MetaNetX MNXR102551

118. Phosphatidylglycerophosphate transport via ABC system (n-C14:1, periplasm)
   ATP [cytosol] + H2O [cytosol] + Phosphatidylglycerophosphate (ditetradec-7-enoyl, n-C14:1) [cytosol] → ADP [cytosol] + H+ [cytosol] + Phosphatidylglycerophosphate (ditetradec-7-enoyl, n-C14:1) [periplasm] + Phosphate [cytosol]
   Genes: k141_23_27 or k141_65_71 or k141_85_140 or k141_87_27
   MetaNetX MNXR102552

119. Phosphatidylglycerophosphate transport via ABC system (n-C16:0, periplasm)
   ATP [cytosol] + H2O [cytosol] + Phosphatidylglycerophosphate (dihexadecanoyl, n-C16:0) [cytosol] → ADP [cytosol] + H+ [cytosol] + Phosphatidylglycerophosphate (dihexadecanoyl, n-C16:0) [periplasm] + Phosphate [cytosol]
   Genes: k141_23_27 or k141_65_71 or k141_85_140 or k141_87_27
   MetaNetX MNXR102553

120. Phosphatidylglycerophosphate transport via ABC system (n-C16:1, periplasm)
   ATP [cytosol] + H2O [cytosol] + Phosphatidylglycerophosphate (dihexadec-9-enoyl, n-C16:1) [cytosol] → ADP [cytosol] + H+ [cytosol] + Phosphatidylglycerophosphate (dihexadec-9-enoyl, n-C16:1) [periplasm] + Phosphate [cytosol]
   Genes: k141_23_27 or k141_65_71 or k141_85_140 or k141_87_27
   MetaNetX MNXR102554

121. Phosphatidylglycerophosphate transport via ABC system (n-C18:0, periplasm)
   ATP [cytosol] + H2O [cytosol] + Phosphatidylglycerophosphate (dioctadecanoyl, n-C18:0) [cytosol] → ADP [cytosol] + H+ [cytosol] + Phosphatidylglycerophosphate (dioctadecanoyl, n-C18:0) [periplasm] + Phosphate [cytosol]
   Genes: k141_23_27 or k141_65_71 or k141_85_140 or k141_87_27
   MetaNetX MNXR102555

122. Phosphatidylglycerophosphate transport via ABC system (n-C18:1, periplasm)
   ATP [cytosol] + H2O [cytosol] + Phosphatidylglycerophosphate (dioctadec-11-enoyl, n-C18:1) [cytosol] → ADP [cytosol] + H+ [cytosol] + Phosphatidylglycerophosphate (dioctadec-11-enoyl, n-C18:1) [periplasm] + Phosphate [cytosol]
   Genes: k141_23_27 or k141_65_71 or k141_85_140 or k141_87_27
   MetaNetX MNXR102558

123. L-phenylalanine reversible transport via proton symport (periplasm)
   H+ [periplasm] + L-Phenylalanine [periplasm] → H+ [cytosol] + L-Phenylalanine [cytosol]
   Genes: k141_33_31 or k141_87_115
   Rhea 28923, 28924; MetaNetX MNXR102635

124. L-proline transport via ABC system (periplasm)
   ATP [cytosol] + H2O [cytosol] + L-Proline [periplasm] → ADP [cytosol] + H+ [cytosol] + Phosphate [cytosol] + L-Proline [cytosol]
   Genes: k141_65_18 or k141_79_19 or (k141_65_18 and k141_65_19) or (k141_80_49 and k141_80_50) or (k141_85_83 and k141_87_59)
   Rhea 29815, 29816; MetaNetX MNXR103210

125. L-proline reversible transport via proton symport (periplasm)
   H+ [periplasm] + L-Proline [periplasm] → H+ [cytosol] + L-Proline [cytosol]
   Genes: k141_33_71 or k141_87_115
   Rhea 28963, 28964; MetaNetX MNXR103211

126. Putrescine transport via ABC system (periplasm), EC 3.6.3.31
   ATP [cytosol] + H2O [cytosol] + Putrescine [periplasm] → ADP [cytosol] + H+ [cytosol] + Phosphate [cytosol] + Putrescine [cytosol]
   Genes: k141_32_11 or k141_32_8 or k141_46_102 or (k141_32_11 and k141_32_8) or (k141_32_8 and k141_46_100) or (k141_46_100 and k141_46_102) or (k141_32_10 and k141_32_8 and k141_46_100) or (k141_32_11 and k141_32_8 and k141_46_100) or (k141_32_11 and k141_46_100 and k141_46_102) or (k141_32_11 and k141_46_100 and k141_61_6) or (k141_32_10 and k141_32_11 and k141_32_8 and k141_46_100) or (k141_32_11 and k141_32_8 and k141_46_100 and k141_46_101)
   Rhea 29995, 29996; MetaNetX MNXR103338

127. R 3 Hydroxy acid transport diffusion C141   periplasm
   3 hydroxy cis myristol 7 en [periplasm] ⇌ 3 hydroxy cis myristol 7 en [cytosol]

128. D-ribose transport via ABC system (periplasm), EC 3.6.3.17
   ATP [cytosol] + H2O [cytosol] + D-Ribose [periplasm] → ADP [cytosol] + H+ [cytosol] + Phosphate [cytosol] + D-Ribose [cytosol]
   Genes: k141_60_7 or (k141_51_5 and k141_51_6) or (k141_60_5 and k141_82_15) or (k141_4_11 and k141_4_12 and k141_65_76) or (k141_4_12 and k141_60_5 and k141_82_14) or (k141_4_12 and k141_65_76 and k141_71_75) or (k141_11_175 and k141_4_12 and k141_51_6 and k141_60_5) or (k141_13_32 and k141_4_12 and k141_51_6 and k141_60_5) or (k141_13_32 and k141_4_12 and k141_60_5 and k141_82_14)
   Rhea 29903, 29904; MetaNetX MNXR104034

129. Salmochelin S4 transport via ABC system periplasm
   ATP [cytosol] + H2O [cytosol] + Salmochelin-S4 [cytosol] → ADP [cytosol] + H+ [cytosol] + Phosphate [cytosol] + Salmochelin-S4 [periplasm]
   Genes: k141_23_27 or k141_23_28
   MetaNetX MNXR104260

130. D-sorbitol transport via PEP:Pyr PTS (periplasm)
   Phosphoenolpyruvate [cytosol] + D-Sorbitol [periplasm] → Pyruvate [cytosol] + D-Sorbitol 6-phosphate [cytosol]
   Genes: k141_11_126 and k141_11_127 and k141_37_57 and k141_37_58 and k141_37_59
   MetaNetX MNXR104290

131. L-serine via sodium symport (periplasm)
   Sodium [periplasm] + L-Serine [periplasm] → Sodium [cytosol] + L-Serine [cytosol]
   Genes: k141_10_67
   Rhea 29575, 29576; MetaNetX MNXR104346

132. Sulfite transport via ABC system (periplasm)
   ATP [cytosol] + H2O [cytosol] + Sulfite [periplasm] → ADP [cytosol] + H+ [cytosol] + Phosphate [cytosol] + Sulfite [cytosol]
   Genes: (k141_32_9 and k141_46_102) or (k141_77_110 and k141_77_111)
   MetaNetX MNXR104458

133. Succinate transport via diffusion in (periplasm)
   Succinate [periplasm] ⇌ Succinate [cytosol]
   Genes: k141_11_258

134. Succinate transport via proton symport (2 H) (periplasm)
   2 H+ [periplasm] + Succinate [periplasm] → 2 H+ [cytosol] + Succinate [cytosol]
   Genes: k141_85_161
   Rhea 29303, 29304; MetaNetX MNXR104620

135. Sucrose transport via PEP:Pyr  (periplasm)
   Phosphoenolpyruvate [cytosol] + Sucrose [periplasm] → Pyruvate [cytosol] + Sucrose 6-phosphate [cytosol]
   Genes: k141_46_23 or (k141_11_126 and k141_11_127) or (k141_11_126 and k141_11_127 and k141_33_17)
   MetaNetX MNXR104643

136. Thymidine transport in via proton symport (periplasm)
   H+ [periplasm] + Thymidine [periplasm] → H+ [cytosol] + Thymidine [cytosol]
   Genes: k141_77_151
   Rhea 29955, 29956; MetaNetX MNXR104818

137. L-threonine transport via ABC system (periplasm)
   ATP [cytosol] + H2O [cytosol] + L-Threonine [periplasm] → ADP [cytosol] + H+ [cytosol] + Phosphate [cytosol] + L-Threonine [cytosol]
   Genes: k141_60_8 or (k141_13_32 and k141_60_8) or (k141_56_75 and k141_60_8) or (k141_56_75 and k141_60_8 and k141_71_75)
   MetaNetX MNXR104849

138. L-threonine  via sodium symport (periplasm)
   Sodium [periplasm] + L-Threonine [periplasm] → Sodium [cytosol] + L-Threonine [cytosol]
   Genes: k141_10_67
   MetaNetX MNXR104842

139. Trehalose transport via PEP:Pyr PTS (periplasm), EC 2.7.1.69
   Phosphoenolpyruvate [cytosol] + Trehalose [periplasm] → Pyruvate [cytosol] + Alpha,alpha'-Trehalose 6-phosphate [cytosol]
   Genes: k141_34_53 or (k141_11_126 and k141_11_127) or (k141_11_127 and k141_80_96) or (k141_11_126 and k141_11_127 and k141_80_96)
   MetaNetX MNXR104931

140. L-tryptophan reversible transport via proton symport (periplasm)
   H+ [periplasm] + L-Tryptophan [periplasm] → H+ [cytosol] + L-Tryptophan [cytosol]
   Genes: k141_33_31 or k141_87_115
   Rhea 28879, 28880; MetaNetX MNXR104950

141. L-tyrosine reversible transport via proton symport (periplasm)
   H+ [periplasm] + L-Tyrosine [periplasm] → H+ [cytosol] + L-Tyrosine [cytosol]
   Genes: k141_33_31 or k141_87_115
   Rhea 28875, 28876; MetaNetX MNXR105003

142. Uric acid transporter
   H+ [periplasm] + Urate [periplasm] → H+ [cytosol] + Urate [cytosol]
   Genes: k141_71_23

143. Uracil transport in via proton symport (periplasm)
   H+ [periplasm] + Uracil [periplasm] → H+ [cytosol] + Uracil [cytosol]
   Genes: k141_56_58 or k141_71_23
   Rhea 29239, 29240; MetaNetX MNXR105148

144. Urea transport via facilitate diffusion (periplasm)
   Urea [periplasm] ⇌ Urea [cytosol]
   Genes: k141_18_3 or k141_77_74
   Rhea 32799, 32800; MetaNetX MNXR105156

145. Uridine transport in via proton symport (periplasm)
   H+ [periplasm] + Uridine [periplasm] → H+ [cytosol] + Uridine [cytosol]
   Genes: k141_77_151
   Rhea 29951, 29952; MetaNetX MNXR105166

146. Xanthine transport in via proton symport (periplasm)
   H+ [periplasm] + Xanthine [periplasm] → H+ [cytosol] + Xanthine [cytosol]
   Genes: k141_56_58 or k141_71_23
   Rhea 29663, 29664; MetaNetX MNXR105227

147. D-xylose transport via ABC system (periplasm)
   ATP [cytosol] + H2O [cytosol] + D-Xylose [periplasm] → ADP [cytosol] + H+ [cytosol] + Phosphate [cytosol] + D-Xylose [cytosol]
   Genes: k141_60_6 and k141_60_7 and k141_60_8
   Rhea 29899, 29900; MetaNetX MNXR105268

148. 4-hydroxybenzoate transport out via antiporter
   4-Hydroxybenzoate [cytosol] + H+ [periplasm] → 4-Hydroxybenzoate [periplasm] + H+ [cytosol]

149. UHBZ1t LPAREN pp RPAREN
   4-Hydroxybenzoate [periplasm] + H+ [periplasm] → 4-Hydroxybenzoate [cytosol] + H+ [cytosol]
   Genes: k141_11_14
   MetaNetX MNXR105109

150. L-alanine transport via ABC system (periplasm)
   L-Alanine [periplasm] + ATP [cytosol] + H2O [cytosol] → ADP [cytosol] + L-Alanine [cytosol] + H+ [cytosol] + Phosphate [cytosol]
   Genes: k141_60_8 or k141_79_19 or (k141_56_75 and k141_60_8) or (k141_56_75 and k141_60_8 and k141_71_75)
   MetaNetX MNXR95703

151. L-alanine export via facilited diffusion
   L-Alanine [cytosol] → L-Alanine [periplasm]

152. L-alanine transport in via proton symport (periplasm)
   L-Alanine [periplasm] + H+ [periplasm] → L-Alanine [cytosol] + H+ [cytosol]
   Genes: k141_84_13 or k141_87_115
   Rhea 29443, 29444; MetaNetX MNXR95704

153. Chromate transport via ABC system (periplasm)
   ATP [cytosol] + Chromate [periplasm] + H2O [cytosol] → ADP [cytosol] + Chromate [cytosol] + H+ [cytosol] + Phosphate [cytosol]
   Genes: (k141_32_9 and k141_46_102) or (k141_77_110 and k141_77_111)
   MetaNetX MNXR96912

154. Chromate transport out via proton antiport (cytoplasm to periplasm)
   Chromate [cytosol] + H+ [periplasm] → Chromate [periplasm] + H+ [cytosol]
   MetaNetX MNXR96913

155. L-cysteine export via ABC system (cytoplasm to periplasm), EC 3.6.3.21
   ATP [cytosol] + L-Cysteine [cytosol] + H2O [cytosol] → ADP [cytosol] + L-Cysteine [periplasm] + H+ [cytosol] + Phosphate [cytosol]
   Genes: k141_21_8 or k141_85_141 or (k141_21_8 and k141_65_71)
   Rhea 29783, 29784; MetaNetX MNXR97026

156. L-cysteine uptake via ABC system (periplasm), EC 3.6.3.21
   ATP [cytosol] + L-Cysteine [periplasm] + H2O [cytosol] → ADP [cytosol] + L-Cysteine [cytosol] + H+ [cytosol] + Phosphate [cytosol]
   Genes: (k141_11_104 and k141_11_105 and k141_87_57) or (k141_11_104 and k141_80_88 and k141_85_84)
   Rhea 29783, 29784; MetaNetX MNXR97025

157. D-arabinose transport via ABC system (periplasm)
   D Arabinose [periplasm] + ATP [cytosol] + H2O [cytosol] → ADP [cytosol] + D Arabinose [cytosol] + H+ [cytosol] + Phosphate [cytosol]
   Genes: (k141_4_11 and k141_51_6) or (k141_51_5 and k141_51_6)
   MetaNetX MNXR95934

158. D-arabinose transport via proton antiport (periplasm)
   D Arabinose [cytosol] + H+ [periplasm] → D Arabinose [periplasm] + H+ [cytosol]
   MetaNetX MNXR97149

159. Glycine betaine transport via ABC system (periplasm)
   ATP [cytosol] + Glycine betaine [periplasm] + H2O [cytosol] → ADP [cytosol] + Glycine betaine [cytosol] + H+ [cytosol] + Phosphate [cytosol]
   Genes: (k141_43_8 and k141_80_49) or (k141_65_18 and k141_65_19) or (k141_80_49 and k141_80_50)
   Rhea 32783, 32784; MetaNetX MNXR100314

160. Glycine betaine transport via proton antiport (periplasm)
   Glycine betaine [cytosol] + H+ [periplasm] → Glycine betaine [periplasm] + H+ [cytosol]

161. Glycine betaine transport via proton symport (periplasm)
   Glycine betaine [periplasm] + H+ [periplasm] → Glycine betaine [cytosol] + H+ [cytosol]
   Genes: k141_33_71
   MetaNetX MNXR100315

162. Glycine transport in via proton symport (periplasm)
   Glycine [periplasm] + H+ [periplasm] → Glycine [cytosol] + H+ [cytosol]
   Genes: k141_87_115
   Rhea 28899, 28900; MetaNetX MNXR100368

163. Glycine transport via facillitated diffusion
   Glycine [cytosol] ⇌ Glycine [periplasm]
   Genes: k141_18_3

164. Glutathione export via ABC system (cytoplasm to periplasm)
   ATP [cytosol] + Reduced glutathione [cytosol] + H2O [cytosol] → ADP [cytosol] + Reduced glutathione [periplasm] + H+ [cytosol] + Phosphate [cytosol]
   Genes: k141_21_8 or k141_23_27 or k141_85_141 or (k141_21_8 and k141_65_71)
   Rhea 29787, 29788; MetaNetX MNXR100447

165. Reduced glutathione via ABC system (periplasm)
   ATP [cytosol] + Reduced glutathione [periplasm] + H2O [cytosol] → ADP [cytosol] + Reduced glutathione [cytosol] + H+ [cytosol] + Phosphate [cytosol]
   Genes: (k141_44_12 and k141_87_45 and k141_87_46) or (k141_87_45 and k141_87_46 and k141_87_47) or (k141_44_12 and k141_87_45 and k141_87_46 and k141_87_49) or (k141_87_45 and k141_87_46 and k141_87_47 and k141_87_49)
   Rhea 29787, 29788; MetaNetX MNXR100448

166. L-isoleucine transport via ABC system (periplasm)
   ATP [cytosol] + H2O [cytosol] + L-Isoleucine [periplasm] → ADP [cytosol] + H+ [cytosol] + L-Isoleucine [cytosol] + Phosphate [cytosol]
   Genes: k141_60_8 or k141_79_67 or (k141_13_32 and k141_60_8) or (k141_56_75 and k141_60_8) or (k141_85_83 and k141_87_59) or (k141_56_75 and k141_60_8 and k141_71_75)
   Rhea 29819, 29820; MetaNetX MNXR100821

167. L-isoleucine transport out via proton antiport (periplasm)
   H+ [periplasm] + L-Isoleucine [cytosol] → H+ [cytosol] + L-Isoleucine [periplasm]
   Genes: k141_87_37

168. L-isoleucine reversible transport via proton symport (periplasm)
   H+ [periplasm] + L-Isoleucine [periplasm] → H+ [cytosol] + L-Isoleucine [cytosol]
   Genes: k141_80_90
   MetaNetX MNXR100822

169. L-leucine transport via ABC system (periplasm)
   ATP [cytosol] + H2O [cytosol] + L-Leucine [periplasm] → ADP [cytosol] + H+ [cytosol] + L-Leucine [cytosol] + Phosphate [cytosol]
   Genes: k141_60_8 or k141_79_19 or k141_79_67 or (k141_13_32 and k141_60_8) or (k141_56_75 and k141_60_8) or (k141_85_83 and k141_87_59) or (k141_56_75 and k141_60_8 and k141_71_75)
   Rhea 29807, 29808; MetaNetX MNXR101054

170. L-leucine transport out via proton antiport (periplasm)
   H+ [periplasm] + L-Leucine [cytosol] → H+ [cytosol] + L-Leucine [periplasm]
   Genes: k141_87_37

171. L-leucine reversible transport via proton symport (periplasm)
   H+ [periplasm] + L-Leucine [periplasm] → H+ [cytosol] + L-Leucine [cytosol]
   Genes: k141_80_90
   MetaNetX MNXR101055

172. L-methionine transport via ABC system (periplasm)
   ATP [cytosol] + H2O [cytosol] + L-Methionine [periplasm] → ADP [cytosol] + H+ [cytosol] + L-Methionine [cytosol] + Phosphate [cytosol]
   Genes: (k141_33_35 and k141_33_36) or (k141_85_83 and k141_87_59) or (k141_33_147 and k141_33_148 and k141_33_149) or (k141_33_34 and k141_33_35 and k141_33_36)
   Rhea 29779, 29780; MetaNetX MNXR101489

173. L-methionine tranport out via proton antiport (periplasm)
   H+ [periplasm] + L-Methionine [cytosol] → H+ [cytosol] + L-Methionine [periplasm]
   Genes: k141_87_37

174. Spermidine transport via ABC system (periplasm), EC 3.6.3.31
   ATP [cytosol] + H2O [cytosol] + Spermidine [periplasm] → ADP [cytosol] + H+ [cytosol] + Phosphate [cytosol] + Spermidine [cytosol]
   Genes: k141_32_11 or k141_32_8 or (k141_32_8 and k141_46_100) or (k141_32_10 and k141_32_8 and k141_46_100) or (k141_32_11 and k141_32_8 and k141_46_100) or (k141_32_10 and k141_32_11 and k141_32_8 and k141_46_100) or (k141_32_11 and k141_32_8 and k141_46_100 and k141_46_101)
   Rhea 29999, 30000; MetaNetX MNXR104494

175. Spermidine transport out via proton antiport (periplasm)
   H+ [periplasm] + Spermidine [cytosol] → H+ [cytosol] + Spermidine [periplasm]
   Rhea 28735, 28736; MetaNetX MNXR104497

176. L-valine transport via ABC system (periplasm)
   ATP [cytosol] + H2O [cytosol] + L-Valine [periplasm] → ADP [cytosol] + H+ [cytosol] + Phosphate [cytosol] + L-Valine [cytosol]
   Genes: k141_60_8 or k141_79_67 or (k141_13_32 and k141_60_8) or (k141_56_75 and k141_60_8) or (k141_85_83 and k141_87_59) or (k141_56_75 and k141_60_8 and k141_71_75)
   Rhea 29803, 29804; MetaNetX MNXR105187

177. L-valine transport out via proton antiport (periplasm)
   H+ [periplasm] + L-Valine [cytosol] → H+ [cytosol] + L-Valine [periplasm]
   Genes: k141_87_37

178. L-valine reversible transport via proton symport (periplasm)
   H+ [periplasm] + L-Valine [periplasm] → H+ [cytosol] + L-Valine [cytosol]
   Genes: k141_80_90
   MetaNetX MNXR105188

Subsystem: Transport, Inner Membrane